Pathway: Carbon fixation in photosynthetic organisms - Riemerella anatipestifer CH3
KEGG pathway rat00710
Organism: Riemerella anatipestifer CH3 (Prokaryotes > Bacteria > Bacteroidota > Riemerella)
Genes are placed on KEGG's reference pathway by orthology. The organism may not use every step.
Class: Metabolism > Energy metabolism

Reductive pentose phosphate cycle (Calvin cycle) (module M00165, partly present):
1) CO2 + D-Ribulose 1,5-bisphosphate => 3-Phospho-D-glycerate. Reaction R00024. No gene is listed for this step.
2) 3-Phospho-D-glycerate => 3-Phospho-D-glyceroyl phosphate. ATP + 3-Phospho-D-glycerate <=> ADP + 3-Phospho-D-glyceroyl phosphate (R01512, EC 2.7.2.3). Catalysed by phosphoglycerate kinase: M949_1259.
3) 3-Phospho-D-glyceroyl phosphate => D-Glyceraldehyde 3-phosphate. D-Glyceraldehyde 3-phosphate + Orthophosphate + NAD+ <=> 3-Phospho-D-glyceroyl phosphate + NADH + H+ (R01061, EC 1.2.1.12). Catalysed by glyceraldehyde 3-phosphate dehydrogenase (phosphorylating): M949_1774.
4) D-Glyceraldehyde 3-phosphate <=> Glycerone phosphate (R01015, EC 5.3.1.1). Catalysed by triosephosphate isomerase (TIM): M949_0016.
5) D-Glyceraldehyde 3-phosphate + Glycerone phosphate => D-Fructose 1,6-bisphosphate. D-Fructose 1,6-bisphosphate <=> Glycerone phosphate + D-Glyceraldehyde 3-phosphate (R01068, EC 4.1.2.13). Catalysed by fructose-bisphosphate aldolase, class II: M949_1422.
6) D-Fructose 1,6-bisphosphate => D-Fructose 6-phosphate. D-Fructose 1,6-bisphosphate + H2O <=> D-Fructose 6-phosphate + Orthophosphate (R00762, EC 3.1.3.11). Catalysed by fructose-1,6-bisphosphatase I: M949_1747.
7) D-Fructose 6-phosphate + D-Glyceraldehyde 3-phosphate <=> D-Erythrose 4-phosphate + D-Xylulose 5-phosphate (R01067, EC 2.2.1.1). Catalysed by transketolase: M949_2085, M949_2095.
8) D-Erythrose 4-phosphate + Glycerone phosphate => Sedoheptulose 1,7-bisphosphate. Sedoheptulose 1,7-bisphosphate <=> Glycerone phosphate + D-Erythrose 4-phosphate (R01829, EC 4.1.2.13). Catalysed by fructose-bisphosphate aldolase, class II: M949_1422.
9) From the product of step 7: D-Erythrose 4-phosphate + D-Fructose 6-phosphate => Sedoheptulose 7-phosphate + D-Glyceraldehyde 3-phosphate. Sedoheptulose 7-phosphate + D-Glyceraldehyde 3-phosphate <=> D-Erythrose 4-phosphate + D-Fructose 6-phosphate (R08575, EC 2.2.1.2). Catalysed by transaldolase: M949_0278.
10) From the product of step 8: Sedoheptulose 1,7-bisphosphate => Sedoheptulose 7-phosphate. Reaction R01845. No gene is listed for this step.
11) Sedoheptulose 7-phosphate + D-Glyceraldehyde 3-phosphate <=> D-Ribose 5-phosphate + D-Xylulose 5-phosphate (R01641, EC 2.2.1.1). Catalysed by transketolase: M949_2085, M949_2095.
12) D-Ribose 5-phosphate <=> D-Ribulose 5-phosphate (R01056, EC 5.3.1.6). Catalysed by ribose 5-phosphate isomerase B: M949_1168.
13) From the product of step 11: D-Xylulose 5-phosphate => D-Ribulose 5-phosphate. D-Ribulose 5-phosphate <=> D-Xylulose 5-phosphate (R01529, EC 5.1.3.1). Catalysed by ribulose-phosphate 3-epimerase: M949_1685.
14) D-Ribulose 5-phosphate => D-Ribulose 1,5-bisphosphate. Reaction R01523. No gene is listed for this step.

Further reactions:
Oxaloacetate => (S)-Malate. (S)-Malate + NAD+ <=> Oxaloacetate + NADH + H+ (R00342, EC 1.1.1.37). Catalysed by malate dehydrogenase: M949_1734.
Oxaloacetate => Phosphoenolpyruvate. ATP + Oxaloacetate <=> ADP + Phosphoenolpyruvate + CO2 (R00341, EC 4.1.1.49). Catalysed by phosphoenolpyruvate carboxykinase (ATP): M949_1243.
(S)-Malate <=> Pyruvate + CO2. (S)-Malate + NADP+ <=> Pyruvate + CO2 + NADPH + H+ (R00216, EC 1.1.1.40). Catalysed by malate dehydrogenase (oxaloacetate-decarboxylating)(NADP+): M949_0847.
